Methane metabolism in Campylobacter hominis ATCC BAA-381
Subsystem of 360107.7 (emmamglass/ProbioticsAndWomensHealth), a genome-scale metabolic model of Campylobacter hominis ATCC BAA-381. It holds 6 reactions and 8 genes.
The model file names no subsystems; reactions are grouped by the subsystem or pathway that their identifiers have in BiGG, VMH, KEGG or MetaCyc, so a group may be only a fragment of its pathway.
Identifiers like cgeo:CGEO_1581 are KEGG genes, often of other species, which seem to stand in for this genome's matching genes.

1. Hydrogen:Coenzyme F420 Oxidoreductase (rxn06299_c), EC 1.12.98.1
   Coenzyme F420 + H+ + H2 <-> Reduced coenzyme F420  (cytosol)
   Genes: cgeo:CGEO_1581 or meb:Abm4_1633

2. 5,10-methylenetetrahydromethanopterin:glycine hydroxymethyltransferase (rxn15964_c), EC 2.1.2.-, 2.1.2.1
   H4MPT + L-Serine <-> 5,10-Methylenetetrahydromethanopterin + H2O + Glycine  (cytosol)
   Genes: cha:CHAB381_1647

3. carbon-monoxide,water:ferredoxin oxidoreductase (rxn33380_c), EC 1.2.7.4
   CO2 + 3 H+ + Reducedferredoxin <-> CO + H2O + Oxidizedferredoxin  (cytosol)
   Genes: mew:MSWAN_1910

4. Fructose-Bisphosphate Aldolase, Putative (rxn31335_c), EC 4.1.2.13
   Glycerone-phosphate + Glyceraldehyde3-phosphate <-> D-fructose-1,6-bisphosphate  (cytosol)
   Genes: cha:CHAB381_1220 or cure:CUREO_1156

5. Fructose-1,6-Bisphosphatase, Putative / D-Fructose-1,6-Bisphosphate 1-Phosphohydrolase, Putative / Fbpase, Putative (rxn31218_c), EC 3.1.3.11
   H2O + D-fructose-1,6-bisphosphate <-> Phosphate + D-fructose-6-phosphate  (cytosol)
   Genes: cha:CHAB381_0729

6. Formate dehydrogenase (NADP+) (rxn33750_c), EC 1.17.1.10, 1.2.1.43
   NADP + Formate -> NADPH + CO2  (cytosol)
   Genes: des:DSOUD_3426

Genes: cgeo:CGEO_1581, meb:Abm4_1633, cha:CHAB381_1647, mew:MSWAN_1910, cha:CHAB381_1220, cure:CUREO_1156, cha:CHAB381_0729, des:DSOUD_3426